model_aferrooxidans_new (ruirnunes/MicrobialCommunity): Alanine, aspartate and glutamate metabolism
Organism: an organism or community that the file does not name
20 reactions and 33 genes.

1. (S)-1-Pyrroline-5-carboxylate + NADP+ + 2 H2O <=> L-Glutamate + NADPH + H+, EC 1.2.1.88
   2 H2O + NADP+ + (S)-1-Pyrroline-5-carboxylate <-> L-Glutamate + H+ + NADPH  (inside)
   Genes: ACU54304

2. L-Glutamate + NAD+ + H2O <=> 2-Oxoglutarate + Ammonia + NADH + H+, EC 1.4.1.2, 1.4.1.3, 1.4.1.14
   H2O + L-Glutamate + NAD+ <-> H+ + Ammonia + NADH + 2-Oxoglutarate  (inside)
   Genes: ACU53241

3. L-Glutamate + NADP+ + H2O <=> 2-Oxoglutarate + Ammonia + NADPH + H+, EC 1.4.1.4, 1.4.1.3, 1.4.1.13
   H2O + L-Glutamate + NADP+ <-> H+ + Ammonia + NADPH + 2-Oxoglutarate  (inside)
   Genes: ACU54373 or ACU54891 or ACU54890

4. 2 L-Glutamate + NADP+ <=> L-Glutamine + 2-Oxoglutarate + NADPH + H+, EC 1.4.1.13
   2 L-Glutamate + NADP+ <-> H+ + NADPH + 2-Oxoglutarate + L-Glutamine  (inside)
   Genes: ACU54890 or ACU54891 or ACU54373

5. L-Aspartate + 2-Oxoglutarate <=> Oxaloacetate + L-Glutamate, EC 2.6.1.1
   L-Aspartate + 2-Oxoglutarate <-> L-Glutamate + Oxaloacetate  (inside)
   Genes: ACU54839

6. (S)-1-Pyrroline-5-carboxylate + NAD+ + 2 H2O <=> L-Glutamate + NADH + H+, EC 1.2.1.88
   2 H2O + NAD+ + (S)-1-Pyrroline-5-carboxylate <-> L-Glutamate + H+ + NADH  (inside)
   Genes: ACU54304

7. L-Glutamate <=> 4-Aminobutanoate + CO2, EC 4.1.1.15
   L-Glutamate <-> 4-Aminobutanoate + CO2  (inside)
   Genes: ACU54556

8. 2 ATP + L-Glutamine + HCO3- + H2O <=> 2 ADP + Orthophosphate + L-Glutamate + Carbamoyl phosphate, EC 6.3.5.5
   H2O + 2 ATP + HCO3- + L-Glutamine <-> L-Glutamate + Carbamoyl phosphate + 2 ADP + Orthophosphate  (inside)
   Genes: ACU54616 or ACU54615

9. L-Glutamine + H2O <=> L-Glutamate + Ammonia, EC 4.3.3.6, 6.3.5.13, 1.4.1.14, 1.4.1.13, 3.5.1.2, 4.3.2.10, 6.3.4.2, 1.4.7.1, 3.5.1.38, 6.3.5.2, 6.3.5.5, 6.3.5.4
   H2O + L-Glutamine <-> L-Glutamate + Ammonia  (inside)
   Genes: ACU54041 or ACU54891 or ACU54616 or ACU54068 or ACU54373 or ACU54890 or ACU54039 or ACU54364 or ACU54152 or ACU54857 or ACU54041 or ACU54365 or ACU54615 or ACU54151 or ACU54364 or ACU54151 or ACU53428

10. 5-Phosphoribosylamine + Diphosphate + L-Glutamate <=> L-Glutamine + 5-Phospho-alpha-D-ribose 1-diphosphate + H2O, EC 2.4.2.14
   Diphosphate + L-Glutamate + 5-Phosphoribosylamine <-> H2O + 5-Phospho-alpha-D-ribose 1-diphosphate + L-Glutamine  (inside)
   Genes: ACU54846

11. L-Glutamine + D-Fructose 6-phosphate <=> L-Glutamate + D-Glucosamine 6-phosphate, EC 2.6.1.16
   D-Fructose 6-phosphate + L-Glutamine <-> L-Glutamate + D-Glucosamine 6-phosphate  (inside)
   Genes: ACU53400

12. ATP + L-Glutamate + Ammonia <=> ADP + Orthophosphate + L-Glutamine, EC 6.3.1.2
   L-Glutamate + Ammonia + ATP <-> ADP + Orthophosphate + L-Glutamine  (inside)
   Genes: ACU53816 or ACU53211 or ACU53212 or ACU54871

13. Carbamoyl phosphate + L-Aspartate <=> Orthophosphate + N-Carbamoyl-L-aspartate, EC 2.1.3.2
   L-Aspartate + Carbamoyl phosphate <-> N-Carbamoyl-L-aspartate + Orthophosphate  (inside)
   Genes: ACU54618

14. L-Aspartate + H2O + Oxygen <=> Oxaloacetate + Ammonia + Hydrogen peroxide, EC 1.4.3.2, 1.4.3.16
   H2O + L-Aspartate + Oxygen <-> Ammonia + Hydrogen peroxide + Oxaloacetate  (inside)
   Genes: ACU53898 or ACU53280

15. L-Asparagine + H2O <=> L-Aspartate + Ammonia, EC 3.5.5.4, 3.5.1.1, 3.5.1.38
   H2O + L-Asparagine <-> L-Aspartate + Ammonia  (inside)
   Genes: ACU54005

16. ATP + L-Citrulline + L-Aspartate <=> AMP + Diphosphate + N-(L-Arginino)succinate, EC 6.3.4.5
   L-Aspartate + ATP + L-Citrulline <-> Diphosphate + AMP + N-(L-Arginino)succinate  (inside)
   Genes: ACU54575

17. N-(L-Arginino)succinate <=> Fumarate + L-Arginine, EC 4.3.2.1
   N-(L-Arginino)succinate <-> L-Arginine + Fumarate  (inside)
   Genes: ACU54574

18. N6-(1,2-Dicarboxyethyl)-AMP <=> Fumarate + AMP, EC 4.3.2.2
   N6-(1,2-Dicarboxyethyl)-AMP <-> AMP + Fumarate  (inside)
   Genes: ACU54860

19. GTP + IMP + L-Aspartate <=> GDP + Orthophosphate + N6-(1,2-Dicarboxyethyl)-AMP, EC 6.3.4.4
   L-Aspartate + GTP + IMP <-> N6-(1,2-Dicarboxyethyl)-AMP + GDP + Orthophosphate  (inside)
   Genes: ACU54862

20. L-Alanine + NAD+ + H2O <=> Pyruvate + Ammonia + NADH + H+, EC 1.4.1.1
   H2O + NAD+ + L-Alanine <-> H+ + Ammonia + NADH + Pyruvate  (inside)
   Genes: ACU53648

Genes: ACU54575, ACU54304, ACU54005, ACU53241, ACU54574, ACU54556, ACU54373, ACU54891, ACU54890, ACU54618, ACU54616, ACU54615, ACU54839, ACU54860, ACU54041, ACU54068, ACU54039, ACU54364, ACU54152, ACU54857, ACU54365, ACU54151, ACU53428, ACU54846, ACU53898, ACU53280, ACU53400, ACU54862, ACU53648, ACU53816, ACU53211, ACU53212, ACU54871